AGORA2 Helicobacter pylori HP250BFii: Glycine, serine, alanine, and threonine metabolism
Organism: Helicobacter pylori HP250BFii
10 reactions and 10 genes.
Reactions are grouped by the subsystem they have in other AGORA2 strains.

- L-aspartate + ATP → 4-Phospho-L-aspartate + ADP in the cytoplasm. aspartate kinase, irreversible, encoded by 1159072.3.693.peg.
- L-Aspartate 4-semialdehyde + NADP+ + phosphate ⇌ 4-Phospho-L-aspartate + H+ + NADPH in the cytoplasm. aspartate-semialdehyde dehydrogenase (EC 1.2.1.11), encoded by 1159072.3.523_2.peg.
- L-homoserine + NAD+ ⇌ L-Aspartate 4-semialdehyde + H+ + NADH in the cytoplasm. homoserine dehydrogenase (NADH) (EC 1.1.1.3), encoded by 1159072.3.1181.peg.
- L-homoserine + NADP+ ⇌ L-Aspartate 4-semialdehyde + H+ + NADPH in the cytoplasm. homoserine dehydrogenase (NADPH) (EC 1.1.1.3), encoded by 1159072.3.1181.peg.
- ATP + L-homoserine → ADP + H+ + O-phosphonato-L-homoserine(2-) in the cytoplasm. homoserine kinase (EC 2.7.1.39), encoded by 1159072.3.907_6.peg.
- H2O + O-phosphonato-L-homoserine(2-) → phosphate + L-threonine in the cytoplasm. Threonine Synthase (EC 4.2.3.1), encoded by 1159072.3.388.peg.
- 3-Phospho-D-glycerate + NAD+ ⇌ 3-phosphonatooxypyruvate(3-) + H+ + NADH in the cytoplasm. 3-Phospho-D-glycerateNAD+ 2-oxidoreductase (EC 1.1.1.95), encoded by 1159072.3.1308.peg or 1159072.3.385.peg.
- 3-phosphonatooxypyruvate(3-) + L-glutamate → 2-Oxoglutarate + O-Phospho-L-serine in the cytoplasm. Phosphoserine Transaminase (EC 2.6.1.52), encoded by 1159072.3.1270_2.peg.
- H2O + O-Phospho-L-serine → phosphate + L-serine in the cytoplasm. Phosphoserine Phosphatase (L-Serine) (EC 3.1.3.3), encoded by 1159072.3.1327_4.peg.
- L-serine + 5,6,7,8-Tetrahydrofolate ⇌ Glycine + H2O + 5,10-Methylenetetrahydrofolate in the cytoplasm. Glycine Hydroxymethyltransferase, Reversible (EC 2.1.2.1), encoded by 1159072.3.480.peg.

Genes: 1159072.3.523_2.peg, 1159072.3.693.peg, 1159072.3.480.peg, 1159072.3.1181.peg, 1159072.3.907_6.peg, 1159072.3.1308.peg, 1159072.3.385.peg, 1159072.3.1270_2.peg, 1159072.3.1327_4.peg, 1159072.3.388.peg